Pathway: Biosynthesis of amino acids - Maribacter sp. MJ134
KEGG pathway mare01230
Organism: Maribacter sp. MJ134 (Prokaryotes > Bacteria > Bacteroidota > Maribacter)
The steps and any description are KEGG's general ones. This genome's genes are matched to them by orthology.
Only part of this genome's gene assignments is listed here.
Class: Pathway map

This map presents a modular architecture of the biosynthesis pathways of twenty amino acids, which may be viewed as consisting of the core part and its extensions. The core part is the KEGG module for conversion of three-carbon compounds from glyceraldehyde-3P to pyruvate, together with the pathways around serine and glycine. This KEGG module is the most conserved one in the KEGG MODULE database and is found in almost all the completely sequenced genomes. The extensions are the pathways containing the reaction modules RM001, RM033, RM032, and RM002 for biosynthesis of branched-chain amino acids (left) and basic amino acids (bottom), and the pathways for biosynthesis of histidine and aromatic amino acids (top right). It is interesting to note that the so-called essential amino acids that cannot be synthesized in human and other organisms generally appear in these extensions. Furthermore, the bottom extension of basic amino acids appears to be most divergent containing multiple pathways for lysine biosynthesis and multiple gene sets for arginine biosynthesis.

Valine/isoleucine biosynthesis, pyruvate => valine / 2-oxobutanoate => isoleucine (module M00019, complete in this genome)
1. Pyruvate => (S)-2-Acetolactate. (S)-2-Acetolactate + CO2 <=> 2 Pyruvate (R00226, EC 2.2.1.6). Catalysed by acetolactate synthase I/II/III large subunit: ilvB (EJ994_05855); acetolactate synthase I/III small subunit: ilvN (EJ994_05840).
2. (S)-2-Acetolactate <=> 3-Hydroxy-3-methyl-2-oxobutanoic acid (R05071, EC 1.1.1.86). Catalysed by ketol-acid reductoisomerase: EJ994_05835.
3. 3-Hydroxy-3-methyl-2-oxobutanoic acid => (R)-2,3-Dihydroxy-3-methylbutanoate. (R)-2,3-Dihydroxy-3-methylbutanoate + NADP+ <=> 3-Hydroxy-3-methyl-2-oxobutanoic acid + NADPH + H+ (R04440, EC 1.1.1.86). Catalysed by ketol-acid reductoisomerase: EJ994_05835.
- Alternative to steps 2-3: (S)-2-Acetolactate => (R)-2,3-Dihydroxy-3-methylbutanoate. (R)-2,3-Dihydroxy-3-methylbutanoate + NADP+ <=> (S)-2-Acetolactate + NADPH + H+ (R04439, EC 1.1.1.86). Catalysed by ketol-acid reductoisomerase: EJ994_05835.
4. (R)-2,3-Dihydroxy-3-methylbutanoate => 3-Methyl-2-oxobutanoic acid. (R)-2,3-Dihydroxy-3-methylbutanoate <=> 3-Methyl-2-oxobutanoic acid + H2O (R04441, EC 4.2.1.9). Catalysed by dihydroxy-acid dehydratase: ilvD (EJ994_05860).
5. 3-Methyl-2-oxobutanoic acid <=> L-Valine. L-Valine + 2-Oxoglutarate <=> 3-Methyl-2-oxobutanoic acid + L-Glutamate (R01214, EC 2.6.1.42). Catalysed by branched-chain amino acid aminotransferase: EJ994_05495, EJ994_08285.
6. New starting compound: 2-Oxobutanoate => (S)-2-Aceto-2-hydroxybutanoate. Pyruvate + 2-Oxobutanoate <=> (S)-2-Aceto-2-hydroxybutanoate + CO2 (R08648, EC 2.2.1.6). Catalysed by acetolactate synthase I/II/III large subunit: ilvB; acetolactate synthase I/III small subunit: ilvN.
7. (S)-2-Aceto-2-hydroxybutanoate <=> (R)-3-Hydroxy-3-methyl-2-oxopentanoate (R05069, EC 1.1.1.86). Catalysed by ketol-acid reductoisomerase: EJ994_05835.
8. (R)-3-Hydroxy-3-methyl-2-oxopentanoate => (R)-2,3-Dihydroxy-3-methylpentanoate. (R)-2,3-Dihydroxy-3-methylpentanoate + NADP+ <=> (R)-3-Hydroxy-3-methyl-2-oxopentanoate + NADPH + H+ (R05068, EC 1.1.1.86). Catalysed by ketol-acid reductoisomerase: EJ994_05835.
9. (R)-2,3-Dihydroxy-3-methylpentanoate => (S)-3-Methyl-2-oxopentanoic acid. (R)-2,3-Dihydroxy-3-methylpentanoate <=> (S)-3-Methyl-2-oxopentanoic acid + H2O (R05070, EC 4.2.1.9). Catalysed by dihydroxy-acid dehydratase: ilvD.
10. (S)-3-Methyl-2-oxopentanoic acid <=> L-Isoleucine. L-Isoleucine + 2-Oxoglutarate <=> (S)-3-Methyl-2-oxopentanoic acid + L-Glutamate (R02199, EC 2.6.1.42). Catalysed by branched-chain amino acid aminotransferase: EJ994_05495, EJ994_08285.

Lysine biosynthesis, DAP aminotransferase pathway, aspartate => lysine (module M00527, complete in this genome)
1. L-Aspartate => 4-Phospho-L-aspartate. ATP + L-Aspartate <=> ADP + 4-Phospho-L-aspartate (R00480, EC 2.7.2.4). Catalysed by aspartate kinase: EJ994_11435; bifunctional aspartokinase / homoserine dehydrogenase 1: EJ994_00500, EJ994_02485.
2. 4-Phospho-L-aspartate => L-Aspartate 4-semialdehyde. L-Aspartate 4-semialdehyde + Orthophosphate + NADP+ <=> 4-Phospho-L-aspartate + NADPH + H+ (R02291, EC 1.2.1.11). Catalysed by aspartate-semialdehyde dehydrogenase: EJ994_13765.
3. L-Aspartate 4-semialdehyde => (2S,4S)-4-Hydroxy-2,3,4,5-tetrahydrodipicolinate. L-Aspartate 4-semialdehyde + Pyruvate <=> (2S,4S)-4-Hydroxy-2,3,4,5-tetrahydrodipicolinate + H2O (R10147, EC 4.3.3.7). Catalysed by 4-hydroxy-tetrahydrodipicolinate synthase: EJ994_03865.
4. (2S,4S)-4-Hydroxy-2,3,4,5-tetrahydrodipicolinate => 2,3,4,5-Tetrahydrodipicolinate. 2,3,4,5-Tetrahydrodipicolinate + NAD+ + H2O <=> (2S,4S)-4-Hydroxy-2,3,4,5-tetrahydrodipicolinate + NADH + H+ (R04198, EC 1.17.1.8). Catalysed by 4-hydroxy-tetrahydrodipicolinate reductase: dapB (EJ994_06865). Alternatively: 2,3,4,5-Tetrahydrodipicolinate + NADP+ + H2O <=> (2S,4S)-4-Hydroxy-2,3,4,5-tetrahydrodipicolinate + NADPH + H+ (R04199, EC 1.17.1.8). Catalysed by 4-hydroxy-tetrahydrodipicolinate reductase: dapB.
5. 2,3,4,5-Tetrahydrodipicolinate => LL-2,6-Diaminoheptanedioate. LL-2,6-Diaminoheptanedioate + 2-Oxoglutarate <=> 2,3,4,5-Tetrahydrodipicolinate + L-Glutamate + H2O (R07613, EC 2.6.1.83). Catalysed by LL-diaminopimelate aminotransferase: EJ994_00615.
6. LL-2,6-Diaminoheptanedioate <=> meso-2,6-Diaminoheptanedioate (R02735, EC 5.1.1.7). Catalysed by diaminopimelate epimerase: EJ994_03700.
7. meso-2,6-Diaminoheptanedioate => L-Lysine. meso-2,6-Diaminoheptanedioate <=> L-Lysine + CO2 (R00451, EC 4.1.1.20). Catalysed by diaminopimelate decarboxylase: lysA (EJ994_08045).

Histidine biosynthesis, PRPP => histidine (module M00026, complete in this genome)
1. 5-Phospho-alpha-D-ribose 1-diphosphate => 1-(5-Phospho-D-ribosyl)-ATP. 1-(5-Phospho-D-ribosyl)-ATP + Diphosphate <=> ATP + 5-Phospho-alpha-D-ribose 1-diphosphate (R01071, EC 2.4.2.17). Catalysed by ATP phosphoribosyltransferase: EJ994_05000.
2. 1-(5-Phospho-D-ribosyl)-ATP => Phosphoribosyl-AMP. 1-(5-Phospho-D-ribosyl)-ATP + H2O <=> Phosphoribosyl-AMP + Diphosphate (R04035, EC 3.6.1.31). Catalysed by phosphoribosyl-AMP cyclohydrolase / phosphoribosyl-ATP pyrophosphohydrolase: EJ994_04955.
3. Phosphoribosyl-AMP => 5-(5-Phospho-D-ribosylaminoformimino)-1-(5-phosphoribosyl)-imidazole-4-carboxamide. Phosphoribosyl-AMP + H2O <=> 5-(5-Phospho-D-ribosylaminoformimino)-1-(5-phosphoribosyl)-imidazole-4-carboxamide (R04037, EC 3.5.4.19). Catalysed by phosphoribosyl-AMP cyclohydrolase / phosphoribosyl-ATP pyrophosphohydrolase: EJ994_04955.
4. 5-(5-Phospho-D-ribosylaminoformimino)-1-(5-phosphoribosyl)-imidazole-4-carboxamide <=> N-(5'-Phospho-D-1'-ribulosylformimino)-5-amino-1-(5''-phospho-D-ribosyl)-4-imidazolecarboxamide (R04640, EC 5.3.1.16). Catalysed by phosphoribosylformimino-5-aminoimidazole carboxamide ribotide isomerase: hisA (EJ994_04970).
5. N-(5'-Phospho-D-1'-ribulosylformimino)-5-amino-1-(5''-phospho-D-ribosyl)-4-imidazolecarboxamide => D-erythro-1-(Imidazol-4-yl)glycerol 3-phosphate. N-(5'-Phospho-D-1'-ribulosylformimino)-5-amino-1-(5''-phospho-D-ribosyl)-4-imidazolecarboxamide + L-Glutamine <=> D-erythro-1-(Imidazol-4-yl)glycerol 3-phosphate + 1-(5'-Phosphoribosyl)-5-amino-4-imidazolecarboxamide + L-Glutamate (R04558, EC 4.3.2.10). Catalysed by imidazole glycerol-phosphate synthase subunit HisF: hisF (EJ994_04960); imidazole glycerol-phosphate synthase subunit HisH: hisH (EJ994_04980).
6. D-erythro-1-(Imidazol-4-yl)glycerol 3-phosphate => 3-(Imidazol-4-yl)-2-oxopropyl phosphate. D-erythro-1-(Imidazol-4-yl)glycerol 3-phosphate <=> 3-(Imidazol-4-yl)-2-oxopropyl phosphate + H2O (R03457, EC 4.2.1.19). Catalysed by imidazoleglycerol-phosphate dehydratase / histidinol-phosphatase: hisB (EJ994_04985).
7. 3-(Imidazol-4-yl)-2-oxopropyl phosphate => L-Histidinol phosphate. L-Histidinol phosphate + 2-Oxoglutarate <=> 3-(Imidazol-4-yl)-2-oxopropyl phosphate + L-Glutamate (R03243, EC 2.6.1.9). Catalysed by histidinol-phosphate aminotransferase: hisC (EJ994_04990), EJ994_05905, EJ994_10910, EJ994_14435, EJ994_16755.
8. L-Histidinol phosphate => L-Histidinol. L-Histidinol phosphate + H2O <=> L-Histidinol + Orthophosphate (R03013, EC 3.1.3.15). Catalysed by imidazoleglycerol-phosphate dehydratase / histidinol-phosphatase: hisB.
9. L-Histidinol => L-Histidinal. L-Histidinol + NAD+ <=> L-Histidinal + NADH + H+ (R03012, EC 1.1.1.23). Catalysed by histidinol dehydrogenase: hisD (EJ994_04995).
10. L-Histidinal => L-Histidine. L-Histidinal + H2O + NAD+ <=> L-Histidine + NADH + H+ (R01163, EC 1.1.1.23). Catalysed by histidinol dehydrogenase: hisD.

Tryptophan biosynthesis, chorismate => tryptophan (module M00023, complete in this genome)
1. Chorismate => Anthranilate. Chorismate + Ammonia <=> Anthranilate + Pyruvate + H2O (R00985, EC 4.1.3.27). Catalysed by anthranilate synthase component I: EJ994_01520; anthranilate synthase component II: EJ994_01515. Alternatively: Chorismate + L-Glutamine <=> Anthranilate + Pyruvate + L-Glutamate (R00986, EC 4.1.3.27). Catalysed by anthranilate synthase component I: EJ994_01520; anthranilate synthase component II: EJ994_01515.
2. Anthranilate => N-(5-Phospho-D-ribosyl)anthranilate. N-(5-Phospho-D-ribosyl)anthranilate + Diphosphate <=> Anthranilate + 5-Phospho-alpha-D-ribose 1-diphosphate (R01073, EC 2.4.2.18). Catalysed by anthranilate phosphoribosyltransferase: trpD (EJ994_01510).
3. N-(5-Phospho-D-ribosyl)anthranilate <=> 1-(2-Carboxyphenylamino)-1-deoxy-D-ribulose 5-phosphate (R03509, EC 5.3.1.24). Catalysed by phosphoribosylanthranilate isomerase: EJ994_01500.
4. 1-(2-Carboxyphenylamino)-1-deoxy-D-ribulose 5-phosphate => Indoleglycerol phosphate. 1-(2-Carboxyphenylamino)-1-deoxy-D-ribulose 5-phosphate <=> Indoleglycerol phosphate + CO2 + H2O (R03508, EC 4.1.1.48). Catalysed by indole-3-glycerol phosphate synthase: trpC (EJ994_01505).
5. Indoleglycerol phosphate => L-Tryptophan. L-Serine + Indoleglycerol phosphate <=> L-Tryptophan + D-Glyceraldehyde 3-phosphate + H2O (R02722, EC 4.2.1.20). Catalysed by tryptophan synthase alpha chain: EJ994_01485; tryptophan synthase beta chain: trpB (EJ994_01495).

Glycolysis, core module involving three-carbon compounds (module M00002, complete in this genome)
1. Glycerone phosphate <=> D-Glyceraldehyde 3-phosphate. D-Glyceraldehyde 3-phosphate <=> Glycerone phosphate (R01015, EC 5.3.1.1). Catalysed by triosephosphate isomerase (TIM): EJ994_08535.
2. D-Glyceraldehyde 3-phosphate <=> 3-Phospho-D-glyceroyl phosphate. D-Glyceraldehyde 3-phosphate + Orthophosphate + NAD+ <=> 3-Phospho-D-glyceroyl phosphate + NADH + H+ (R01061, EC 1.2.1.12). Catalysed by glyceraldehyde 3-phosphate dehydrogenase (phosphorylating): gap (EJ994_01270), EJ994_03690, gap (EJ994_06700).
3. 3-Phospho-D-glyceroyl phosphate <=> 3-Phospho-D-glycerate. ATP + 3-Phospho-D-glycerate <=> ADP + 3-Phospho-D-glyceroyl phosphate (R01512, EC 2.7.2.3). Catalysed by phosphoglycerate kinase: EJ994_13160.
4. 3-Phospho-D-glycerate <=> 2-Phospho-D-glycerate. 2-Phospho-D-glycerate <=> 3-Phospho-D-glycerate (R01518, EC 5.4.2.12). Catalysed by 2,3-bisphosphoglycerate-independent phosphoglycerate mutase: EJ994_01060.
5. 2-Phospho-D-glycerate <=> Phosphoenolpyruvate. 2-Phospho-D-glycerate <=> Phosphoenolpyruvate + H2O (R00658, EC 4.2.1.11). Catalysed by enolase 1/2/3: EJ994_09100.
6. Phosphoenolpyruvate => Pyruvate. ATP + Pyruvate <=> ADP + Phosphoenolpyruvate (R00200, EC 2.7.1.40). Catalysed by pyruvate kinase: pyk (EJ994_14385).

Threonine biosynthesis, aspartate => homoserine => threonine (module M00018, complete in this genome)
1. L-Aspartate => 4-Phospho-L-aspartate. Reaction R00480 (EJ994_11435, EJ994_00500, EJ994_02485), as in step 1 of module M00527.
2. 4-Phospho-L-aspartate => L-Aspartate 4-semialdehyde. Reaction R02291 (EJ994_13765), as in step 2 of module M00527.
3. L-Aspartate 4-semialdehyde => L-Homoserine. L-Homoserine + NAD+ <=> L-Aspartate 4-semialdehyde + NADH + H+ (R01773, EC 1.1.1.3). Catalysed by bifunctional aspartokinase / homoserine dehydrogenase 1: EJ994_00500, EJ994_02485. Alternatively: L-Homoserine + NADP+ <=> L-Aspartate 4-semialdehyde + NADPH + H+ (R01775, EC 1.1.1.3). Catalysed by bifunctional aspartokinase / homoserine dehydrogenase 1: EJ994_00500, EJ994_02485.
4. L-Homoserine => O-Phospho-L-homoserine. ATP + L-Homoserine <=> ADP + O-Phospho-L-homoserine (R01771, EC 2.7.1.39). Catalysed by homoserine kinase: EJ994_02480.
5. O-Phospho-L-homoserine => L-Threonine. O-Phospho-L-homoserine + H2O <=> L-Threonine + Orthophosphate (R01466, EC 4.2.3.1). Catalysed by threonine synthase: EJ994_02475, EJ994_08770.

Pentose phosphate pathway, non-oxidative phase, fructose-6P => ribose-5P (module M00007, complete in this genome)
1. D-Fructose 6-phosphate + D-Glyceraldehyde 3-phosphate <=> D-Erythrose 4-phosphate + D-Xylulose 5-phosphate (R01067, EC 2.2.1.1). Catalysed by transketolase: EJ994_02630.
2. D-Erythrose 4-phosphate + D-Fructose 6-phosphate <=> Sedoheptulose 7-phosphate + D-Glyceraldehyde 3-phosphate. Sedoheptulose 7-phosphate + D-Glyceraldehyde 3-phosphate <=> D-Erythrose 4-phosphate + D-Fructose 6-phosphate (R08575, EC 2.2.1.2). Catalysed by transaldolase: fsa (EJ994_02635).
3. Sedoheptulose 7-phosphate + D-Glyceraldehyde 3-phosphate <=> D-Ribose 5-phosphate + D-Xylulose 5-phosphate (R01641, EC 2.2.1.1). Catalysed by transketolase: EJ994_02630.
4. D-Xylulose 5-phosphate <=> D-Ribulose 5-phosphate. D-Ribulose 5-phosphate <=> D-Xylulose 5-phosphate (R01529, EC 5.1.3.1). Catalysed by ribulose-phosphate 3-epimerase: EJ994_00870.
5. D-Ribulose 5-phosphate <=> D-Ribose 5-phosphate. D-Ribose 5-phosphate <=> D-Ribulose 5-phosphate (R01056, EC 5.3.1.6). Catalysed by ribose 5-phosphate isomerase B: EJ994_13270.

Isoleucine biosynthesis, pyruvate => 2-oxobutanoate (module M00535, complete in this genome)
1. Pyruvate => (R)-2-Methylmalate. Acetyl-CoA + Pyruvate + H2O <=> (R)-2-Methylmalate + CoA (R07399, EC 2.3.3.21). Catalysed by (R)-citramalate synthase: EJ994_05810.
2. (R)-2-Methylmalate => 2-Methylmaleate. (R)-2-Methylmalate <=> 2-Methylmaleate + H2O (R03896, EC 4.2.1.35). Catalysed by 3-isopropylmalate/(R)-2-methylmalate dehydratase large subunit: leuC (EJ994_05800); 3-isopropylmalate/(R)-2-methylmalate dehydratase small subunit: leuD (EJ994_05805).
3. 2-Methylmaleate => D-erythro-3-Methylmalate. 2-Methylmaleate + H2O <=> D-erythro-3-Methylmalate (R03898, EC 4.2.1.35). Catalysed by 3-isopropylmalate/(R)-2-methylmalate dehydratase large subunit: leuC; 3-isopropylmalate/(R)-2-methylmalate dehydratase small subunit: leuD.
4. D-erythro-3-Methylmalate => 2-Oxobutanoate. 2-Oxobutanoate + CO2 + NADH + H+ <=> D-erythro-3-Methylmalate + NAD+ (R00994, EC 1.1.1.85). Catalysed by 3-isopropylmalate dehydrogenase: leuB (EJ994_04095), leuB (EJ994_05815).

Citrate cycle, first carbon oxidation, oxaloacetate => 2-oxoglutarate (module M00010, complete in this genome)
1. Oxaloacetate + Acetyl-CoA => Citrate. Citrate + CoA <=> Acetyl-CoA + H2O + Oxaloacetate (R00351, EC 2.3.3.1). Catalysed by citrate synthase: EJ994_09090.
2. Citrate => Isocitrate. Citrate <=> cis-Aconitate + H2O (R01325, EC 4.2.1.3). Catalysed by aconitate hydratase: EJ994_07535. Then: Isocitrate <=> cis-Aconitate + H2O (R01900, EC 4.2.1.3). Catalysed by aconitate hydratase: EJ994_07535. Alternatively: Citrate <=> Isocitrate (R01324, EC 4.2.1.3). Catalysed by aconitate hydratase: EJ994_07535.
3. Isocitrate => 2-Oxoglutarate. Isocitrate + NADP+ <=> Oxalosuccinate + NADPH + H+ (R01899, EC 1.1.1.42). Catalysed by isocitrate dehydrogenase: EJ994_02370, EJ994_03665. Then: Oxalosuccinate <=> 2-Oxoglutarate + CO2 (R00268, EC 1.1.1.42). Catalysed by isocitrate dehydrogenase: EJ994_02370, EJ994_03665. Alternatively: Isocitrate + NADP+ <=> 2-Oxoglutarate + CO2 + NADPH + H+ (R00267, EC 1.1.1.42). Catalysed by isocitrate dehydrogenase: EJ994_02370, EJ994_03665.

Proline biosynthesis, glutamate => proline (module M00015, complete in this genome)
1. L-Glutamate => L-Glutamyl 5-phosphate. ATP + L-Glutamate <=> ADP + L-Glutamyl 5-phosphate (R00239, EC 2.7.2.11). Catalysed by glutamate 5-kinase: proB (EJ994_16020).
2. L-Glutamyl 5-phosphate => L-Glutamate 5-semialdehyde. L-Glutamate 5-semialdehyde + Orthophosphate + NADP+ <=> L-Glutamyl 5-phosphate + NADPH + H+ (R03313, EC 1.2.1.41). Catalysed by glutamate-5-semialdehyde dehydrogenase: EJ994_16025.
3. L-Glutamate 5-semialdehyde => (S)-1-Pyrroline-5-carboxylate. L-Glutamate 5-semialdehyde <=> (S)-1-Pyrroline-5-carboxylate + H2O (R03314). Non-enzymatic.
4. (S)-1-Pyrroline-5-carboxylate => L-Proline. L-Proline + NADP+ <=> (S)-1-Pyrroline-5-carboxylate + NADPH + H+ (R01251, EC 1.5.1.2). Catalysed by pyrroline-5-carboxylate reductase: proC (EJ994_16035).

Cysteine biosynthesis, homocysteine + serine => cysteine (module M00338, complete in this genome)
1. L-Serine + L-Homocysteine => L-Cystathionine. L-Serine + L-Homocysteine <=> L-Cystathionine + H2O (R01290, EC 4.2.1.22). Catalysed by cystathionine beta-synthase: EJ994_06160, EJ994_08920.
2. L-Cystathionine => L-Cysteine. L-Cystathionine + H2O <=> L-Cysteine + Ammonia + 2-Oxobutanoate (R01001, EC 4.4.1.1). Catalysed by cystathionine gamma-lyase: EJ994_14825.

Lysine biosynthesis, succinyl-DAP pathway, aspartate => lysine (module M00016, partly present)
1. L-Aspartate => 4-Phospho-L-aspartate. Reaction R00480 (EJ994_11435, EJ994_00500, EJ994_02485), as in step 1 of module M00527.
2. 4-Phospho-L-aspartate => L-Aspartate 4-semialdehyde. Reaction R02291 (EJ994_13765), as in step 2 of module M00527.
3. L-Aspartate 4-semialdehyde => (2S,4S)-4-Hydroxy-2,3,4,5-tetrahydrodipicolinate. Reaction R10147 (EJ994_03865), as in step 3 of module M00527.
4. (2S,4S)-4-Hydroxy-2,3,4,5-tetrahydrodipicolinate => 2,3,4,5-Tetrahydrodipicolinate. Reaction R04198 (dapB), as in step 4 of module M00527. Alternatively: Reaction R04199 (dapB), as in step 4 of module M00527.
5. 2,3,4,5-Tetrahydrodipicolinate => N-Succinyl-2-L-amino-6-oxoheptanedioate. Succinyl-CoA + 2,3,4,5-Tetrahydrodipicolinate + H2O <=> CoA + N-Succinyl-2-L-amino-6-oxoheptanedioate (R04365, EC 2.3.1.117). Catalysed by 2,3,4,5-tetrahydropyridine-2,6-dicarboxylate N-succinyltransferase: EJ994_07930.
6. N-Succinyl-2-L-amino-6-oxoheptanedioate => N-Succinyl-LL-2,6-diaminoheptanedioate. N-Succinyl-LL-2,6-diaminoheptanedioate + 2-Oxoglutarate <=> N-Succinyl-2-L-amino-6-oxoheptanedioate + L-Glutamate (R04475, EC 2.6.1.17). Catalysed by acetylornithine/N-succinyldiaminopimelate aminotransferase: EJ994_07095, EJ994_16030.
7. N-Succinyl-LL-2,6-diaminoheptanedioate => LL-2,6-Diaminoheptanedioate. Reaction R02734.
8. LL-2,6-Diaminoheptanedioate => meso-2,6-Diaminoheptanedioate. Reaction R02735 (EJ994_03700), as in step 6 of module M00527.
9. meso-2,6-Diaminoheptanedioate => L-Lysine. Reaction R00451 (lysA), as in step 7 of module M00527.

Methionine biosynthesis, aspartate => homoserine => methionine (module M00017, partly present)
1. L-Aspartate => 4-Phospho-L-aspartate. Reaction R00480 (EJ994_11435, EJ994_00500, EJ994_02485), as in step 1 of module M00527.
2. 4-Phospho-L-aspartate => L-Aspartate 4-semialdehyde. Reaction R02291 (EJ994_13765), as in step 2 of module M00527.
3. L-Aspartate 4-semialdehyde => L-Homoserine. Reaction R01773 (EJ994_00500, EJ994_02485), as in step 3 of module M00018. Alternatively: Reaction R01775 (EJ994_00500, EJ994_02485), as in step 3 of module M00018.
4. L-Homoserine => O-Succinyl-L-homoserine. Reaction R01777.
5. O-Succinyl-L-homoserine => L-Cystathionine. Reaction R03260.
6. From the product of step 3: L-Homoserine => O-Phospho-L-homoserine. Reaction R01771 (EJ994_02480), as in step 4 of module M00018.
7. O-Phospho-L-homoserine => L-Cystathionine. Reaction R13363.
8. L-Cystathionine => L-Homocysteine. L-Cystathionine + H2O <=> L-Homocysteine + Ammonia + Pyruvate (R01286, EC 4.4.1.13). Catalysed by cysteine-S-conjugate beta-lyase: EJ994_05325.
9. L-Homocysteine => L-Methionine. 5-Methyltetrahydrofolate + L-Homocysteine <=> Tetrahydrofolate + L-Methionine (R00946, EC 2.1.1.13). Catalysed by 5-methyltetrahydrofolate--homocysteine methyltransferase: EJ994_00565, metH (EJ994_00575).

Arginine biosynthesis, glutamate => acetylcitrulline => arginine (module M00845, partly present)
1. L-Glutamate => N-Acetyl-L-glutamate. Reaction R00259.
2. N-Acetyl-L-glutamate => N-Acetyl-L-glutamate 5-phosphate. ATP + N-Acetyl-L-glutamate <=> ADP + N-Acetyl-L-glutamate 5-phosphate (R02649, EC 2.7.2.8). Catalysed by acetylglutamate kinase: argB (EJ994_16010).
3. N-Acetyl-L-glutamate 5-phosphate => N-Acetyl-L-glutamate 5-semialdehyde. N-Acetyl-L-glutamate 5-semialdehyde + Orthophosphate + NADP+ <=> N-Acetyl-L-glutamate 5-phosphate + NADPH + H+ (R03443, EC 1.2.1.38). Catalysed by N-acetyl-gamma-glutamyl-phosphate reductase: EJ994_16040.
4. N-Acetyl-L-glutamate 5-semialdehyde => N-Acetylornithine. N-Acetylornithine + 2-Oxoglutarate <=> N-Acetyl-L-glutamate 5-semialdehyde + L-Glutamate (R02283, EC 2.6.1.11). Catalysed by acetylornithine/N-succinyldiaminopimelate aminotransferase: EJ994_07095, EJ994_16030.
5. N-Acetylornithine + Carbamoyl phosphate => N-Acetyl-L-citrulline. Reaction R07245.
6. N-Acetyl-L-citrulline => L-Citrulline. N-Acetyl-L-citrulline + H2O <=> Acetate + L-Citrulline (R09107, EC 3.5.1.16). Catalysed by acetylornithine deacetylase: EJ994_16005.
7. L-Citrulline + L-Aspartate => N-(L-Arginino)succinate. ATP + L-Citrulline + L-Aspartate <=> AMP + Diphosphate + N-(L-Arginino)succinate (R01954, EC 6.3.4.5). Catalysed by argininosuccinate synthase: argG (EJ994_16045).
8. N-(L-Arginino)succinate => L-Arginine + Fumarate. N-(L-Arginino)succinate <=> Fumarate + L-Arginine (R01086, EC 4.3.2.1). Catalysed by argininosuccinate lyase: argH (EJ994_16000).

Shikimate pathway, phosphoenolpyruvate + erythrose-4P => chorismate (module M00022, partly present)
1. Phosphoenolpyruvate + D-Erythrose 4-phosphate => 2-Dehydro-3-deoxy-D-arabino-heptonate 7-phosphate. Reaction R01826.
2. 2-Dehydro-3-deoxy-D-arabino-heptonate 7-phosphate => 3-Dehydroquinate. 2-Dehydro-3-deoxy-D-arabino-heptonate 7-phosphate <=> 3-Dehydroquinate + Orthophosphate (R03083, EC 4.2.3.4). Catalysed by 3-dehydroquinate synthase: EJ994_02340, aroB (EJ994_05090).
3. 3-Dehydroquinate => 3-Dehydroshikimate. 3-Dehydroquinate <=> 3-Dehydroshikimate + H2O (R03084, EC 4.2.1.10). Catalysed by 3-dehydroquinate dehydratase II: aroQ (EJ994_02175).
4. 3-Dehydroshikimate => Shikimate. Reaction R02413.
5. Shikimate => Shikimate 3-phosphate. ATP + Shikimate <=> ADP + Shikimate 3-phosphate (R02412, EC 2.7.1.71). Catalysed by shikimate kinase: EJ994_07370.
6. Shikimate 3-phosphate => 5-O-(1-Carboxyvinyl)-3-phosphoshikimate. Phosphoenolpyruvate + Shikimate 3-phosphate <=> Orthophosphate + 5-O-(1-Carboxyvinyl)-3-phosphoshikimate (R03460, EC 2.5.1.19). Catalysed by 3-phosphoshikimate 1-carboxyvinyltransferase: EJ994_00650.
7. 5-O-(1-Carboxyvinyl)-3-phosphoshikimate => Chorismate. 5-O-(1-Carboxyvinyl)-3-phosphoshikimate <=> Chorismate + Orthophosphate (R01714, EC 4.2.3.5). Catalysed by chorismate synthase: EJ994_04245.

Phenylalanine biosynthesis, chorismate => phenylpyruvate => phenylalanine (module M00024, partly present)
1. Chorismate <=> Prephenate (R01715, EC 5.4.99.5). Catalysed by chorismate mutase: EJ994_00625.
2. Prephenate => Phenylpyruvate. Prephenate <=> Phenylpyruvate + H2O + CO2 (R01373, EC 4.2.1.51). Catalysed by prephenate dehydratase: EJ994_00610.
3. Phenylpyruvate => L-Phenylalanine. L-Phenylalanine + 2-Oxoglutarate <=> Phenylpyruvate + L-Glutamate (R00694, EC 2.6.1.1, 2.6.1.9). Catalysed by aspartate aminotransferase: EJ994_00965, EJ994_01305; histidinol-phosphate aminotransferase: hisC, EJ994_05905, EJ994_10910, EJ994_14435, EJ994_16755.

Tyrosine biosynthesis, chorismate => HPP => tyrosine (module M00025, partly present)
1. Chorismate => Prephenate. Reaction R01715 (EJ994_00625), as in step 1 of module M00024.
2. Prephenate => 3-(4-Hydroxyphenyl)pyruvate. Prephenate + NAD+ <=> 3-(4-Hydroxyphenyl)pyruvate + CO2 + NADH + H+ (R01728, EC 1.3.1.12). Catalysed by prephenate dehydrogenase: EJ994_00620.
3. 3-(4-Hydroxyphenyl)pyruvate => L-Tyrosine. L-Tyrosine + 2-Oxoglutarate <=> 3-(4-Hydroxyphenyl)pyruvate + L-Glutamate (R00734, EC 2.6.1.1, 2.6.1.9). Catalysed by aspartate aminotransferase: EJ994_00965, EJ994_01305; histidinol-phosphate aminotransferase: hisC, EJ994_05905, EJ994_10910, EJ994_14435, EJ994_16755.

Serine biosynthesis, glycerate-3P => serine (module M00020, partly present)
1. 3-Phospho-D-glycerate <=> 3-Phosphonooxypyruvate. 3-Phospho-D-glycerate + NAD+ <=> 3-Phosphonooxypyruvate + NADH + H+ (R01513, EC 1.1.1.95). Catalysed by D-3-phosphoglycerate dehydrogenase / 2-oxoglutarate reductase: EJ994_03570, EJ994_05170, EJ994_11395, EJ994_11805.
2. 3-Phosphonooxypyruvate <=> O-Phospho-L-serine. O-Phospho-L-serine + 2-Oxoglutarate <=> 3-Phosphonooxypyruvate + L-Glutamate (R04173, EC 2.6.1.52). Catalysed by phosphoserine aminotransferase: serC (EJ994_05165).
3. O-Phospho-L-serine => L-Serine. Reaction R00582.

Formaldehyde assimilation, ribulose monophosphate pathway (module M00345, partly present)
1. D-Ribulose 5-phosphate + Formaldehyde <=> D-arabino-Hex-3-ulose 6-phosphate. Reaction R05338.
2. D-arabino-Hex-3-ulose 6-phosphate <=> D-Fructose 6-phosphate. Reaction R05339.
3. D-Fructose 6-phosphate <=> D-Fructose 1,6-bisphosphate. ATP + D-Fructose 6-phosphate <=> ADP + D-Fructose 1,6-bisphosphate (R00756, EC 2.7.1.11). Catalysed by 6-phosphofructokinase 1: pfkA (EJ994_06705).
4. D-Fructose 1,6-bisphosphate <=> D-Glyceraldehyde 3-phosphate. D-Fructose 1,6-bisphosphate <=> Glycerone phosphate + D-Glyceraldehyde 3-phosphate (R01068, EC 4.1.2.13). Catalysed by fructose-bisphosphate aldolase, class II: EJ994_00920.

Further reactions
- L-Threonine => 2-Oxobutanoate. L-Threonine <=> 2-Oxobutanoate + Ammonia (R00996, EC 4.3.1.19). Catalysed by threonine dehydratase: ilvA (EJ994_05830).
- L-Methionine => S-Adenosyl-L-methionine. Orthophosphate + Diphosphate + S-Adenosyl-L-methionine <=> ATP + L-Methionine + H2O (R00177, EC 2.5.1.6). Catalysed by S-adenosylmethionine synthetase: EJ994_00460.
- N-Acetylornithine => L-Ornithine. N-Acetylornithine + H2O <=> Acetate + L-Ornithine (R00669, EC 3.5.1.16). Catalysed by acetylornithine deacetylase: EJ994_16005.
- L-Arginine => L-Ornithine + Urea. L-Arginine + H2O <=> L-Ornithine + Urea (R00551, EC 3.5.3.1). Catalysed by arginase: speB (EJ994_16060).
- L-Arogenate => L-Phenylalanine. L-Arogenate <=> L-Phenylalanine + H2O + CO2 (R00691, EC 4.2.1.51). Catalysed by prephenate dehydratase: EJ994_00610.
- L-Serine => O-Acetyl-L-serine. L-Serine + Acetyl-CoA <=> O-Acetyl-L-serine + CoA (R00586, EC 2.3.1.30). Catalysed by serine O-acetyltransferase: EJ994_04835, EJ994_06470.
- D-Ribose 5-phosphate => 5-Phospho-alpha-D-ribose 1-diphosphate. ATP + D-Ribose 5-phosphate <=> AMP + 5-Phospho-alpha-D-ribose 1-diphosphate (R01049, EC 2.7.6.1). Catalysed by ribose-phosphate pyrophosphokinase: EJ994_11325.
- 3-Methyl-2-oxobutanoic acid => alpha-Isopropylmalate. alpha-Isopropylmalate + CoA <=> Acetyl-CoA + 3-Methyl-2-oxobutanoic acid + H2O (R01213, EC 2.3.3.13). Catalysed by 2-isopropylmalate synthase: EJ994_04100.
- alpha-Isopropylmalate => (2R,3S)-3-Isopropylmalate. (2R,3S)-3-Isopropylmalate <=> alpha-Isopropylmalate (R10170, EC 4.2.1.33). Catalysed by 3-isopropylmalate/(R)-2-methylmalate dehydratase large subunit: leuC; 3-isopropylmalate/(R)-2-methylmalate dehydratase small subunit: leuD.
- (2R,3S)-3-Isopropylmalate => 4-Methyl-2-oxopentanoate. (2R,3S)-3-Isopropylmalate + NAD+ <=> 4-Methyl-2-oxopentanoate + CO2 + NADH + H+ (R10052, EC 1.1.1.85). Catalysed by 3-isopropylmalate dehydrogenase: leuB.
- L-Aspartate <=> Oxaloacetate. L-Aspartate + 2-Oxoglutarate <=> Oxaloacetate + L-Glutamate (R00355, EC 2.6.1.1). Catalysed by aspartate aminotransferase: EJ994_00965, EJ994_01305.
- L-Aspartate => L-Asparagine. ATP + L-Aspartate + L-Glutamine + H2O <=> AMP + Diphosphate + L-Asparagine + L-Glutamate (R00578, EC 6.3.5.4). Catalysed by asparagine synthase (glutamine-hydrolysing): asnB (EJ994_06525), EJ994_08705.
- L-Glutamate => L-Glutamine. ATP + L-Glutamate + Ammonia <=> ADP + Orthophosphate + L-Glutamine (R00253, EC 6.3.1.2). Catalysed by glutamine synthetase: EJ994_08425, EJ994_08430.
- L-Glutamine => L-Glutamate. 2 L-Glutamate + NADP+ <=> L-Glutamine + 2-Oxoglutarate + NADPH + H+ (R00114, EC 1.4.1.13). Catalysed by glutamate synthase (NADPH) large chain: EJ994_17130; glutamate synthase (NADPH) small chain: EJ994_17125.
- L-Threonine <=> Glycine. L-Threonine <=> Glycine + Acetaldehyde (R00751, EC 4.1.2.48). Catalysed by threonine aldolase: EJ994_06190.
- Glycine <=> L-Serine. 5,10-Methylenetetrahydrofolate + Glycine + H2O <=> Tetrahydrofolate + L-Serine (R00945, EC 2.1.2.1). Catalysed by glycine hydroxymethyltransferase: EJ994_04010.
- L-Serine => Pyruvate. L-Serine <=> Pyruvate + Ammonia (R00220, EC 4.3.1.17, 4.3.1.19). Catalysed by L-serine dehydratase: EJ994_06390; threonine dehydratase: ilvA.
- (S)-1-Pyrroline-5-carboxylate => L-Proline. L-Proline + NAD+ <=> (S)-1-Pyrroline-5-carboxylate + NADH + H+ (R01248, EC 1.5.1.2). Catalysed by pyrroline-5-carboxylate reductase: proC.
- L-Phenylalanine => L-Tyrosine. Tetrahydrobiopterin + L-Phenylalanine + Oxygen <=> Dihydrobiopterin + L-Tyrosine + H2O (R01795, EC 1.14.16.1). Catalysed by phenylalanine-4-hydroxylase: EJ994_16860.
- O-Acetyl-L-serine => S-Sulfo-L-cysteine. O-Acetyl-L-serine + Thiosulfate <=> S-Sulfo-L-cysteine + Acetate (R03132, EC 2.5.1.144). Catalysed by S-sulfo-L-cysteine synthase (O-acetyl-L-serine-dependent): cysM (EJ994_04840).
- L-Histidinol => L-Histidine. L-Histidinol + 2 NAD+ + H2O <=> L-Histidine + 2 NADH + 2 H+ (R01158, EC 1.1.1.23). Catalysed by histidinol dehydrogenase: hisD.
- L-Leucine <=> 4-Methyl-2-oxopentanoate. L-Leucine + 2-Oxoglutarate <=> 4-Methyl-2-oxopentanoate + L-Glutamate (R01090, EC 2.6.1.42). Catalysed by branched-chain amino acid aminotransferase: EJ994_05495, EJ994_08285.

Modules complete in this genome
- Lysine biosynthesis, DAP aminotransferase pathway, aspartate => lysine (M00527)
- Valine/isoleucine biosynthesis, pyruvate => valine / 2-oxobutanoate => isoleucine (M00019)
- Tryptophan biosynthesis, chorismate => tryptophan (M00023)
- Histidine biosynthesis, PRPP => histidine (M00026)
- Cysteine biosynthesis, homocysteine + serine => cysteine (M00338)
- Citrate cycle, first carbon oxidation, oxaloacetate => 2-oxoglutarate (M00010)
- Glycolysis, core module involving three-carbon compounds (M00002)
- PRPP biosynthesis, ribose-5P => PRPP (M00005)
- Pentose phosphate pathway, non-oxidative phase, fructose-6P => ribose-5P (M00007)
- Proline biosynthesis, glutamate => proline (M00015)
- Threonine biosynthesis, aspartate => homoserine => threonine (M00018)
- Isoleucine biosynthesis, pyruvate => 2-oxobutanoate (M00535)
- Isoleucine biosynthesis, threonine => 2-oxobutanoate => isoleucine (M00570)
- Leucine biosynthesis, 2-oxoisovalerate => 2-oxoisocaproate (M00432)
